One subsystem of Generated by homology with MetaCyc database (JunGeng/Microbiota-D3), a genome-scale metabolic model of Clostridiales bacterium: 7 reactions and 16 genes.

reaction | equation | compartment | EC | gene rule | PMID
L-lactate dehydrogenase | (S)-lactate + NAD+ <-> NADH + H+ + pyruvate | system | 1.1.1.27 | WP_025483201.1 | -
2,3-bisphosphoglycerate-independent phosphoglycerate mutase;2,3-bisphosphoglycerate-dependent phosphoglycerate mutase;cofactor-independent phosphoglycerate mutase | 2-phospho-D-glycerate <-> 3-phospho-D-glycerate | system | 5.4.2.12 | WP_008722654.1 or WP_008725143.1 | -
phosphoglycerate kinase;3-phosphoglycerate kinase | ATP + 3-phospho-D-glycerate <-> ADP + 3-phospho-D-glyceroyl-phosphate | system | 2.7.2.3 | WP_008722651.1 | -
glyceraldehyde-3-phosphate dehydrogenase;NAD-dependent glyceraldehyde-3-phosphate dehydrogenase;NAD+-dependent glyceraldehyde-3-phosphate dehydrogenase;glyceraldehyde 3-phosphate dehydrogenase | D-glyceraldehyde 3-phosphate + NAD+ + phosphate <-> 3-phospho-D-glyceroyl-phosphate + NADH + H+ | system | 1.2.1.12 | WP_008722649.1 | -
transketolase;D-fructose 6-phosphate:D-glyceraldehyde-3-phosphate glycolaldehydetransferase | D-erythrose 4-phosphate + D-xylulose 5-phosphate <-> beta-D-fructofuranose 6-phosphate + D-glyceraldehyde 3-phosphate | system | 2.2.1.1 | WP_008721395.1 or WP_008723170.1 or WP_025485164.1 or WP_040379353.1 or WP_040379893.1 or WP_040381157.1 or WP_040382207.1 or WP_085952069.1 | -
enolase;phosphoglycerate enolase;phosphopyruvate hydratase | 2-phospho-D-glycerate <-> phosphoenolpyruvate + H2O | system | 4.2.1.11 | WP_008717656.1 or WP_040379790.1 | -
pyruvate kinase | ADP + phosphoenolpyruvate + H+ -> ATP + pyruvate | system | 2.7.1.40 | WP_008719296.1 | -

Genes: WP_025483201.1, WP_008722649.1, WP_008722654.1, WP_008725143.1, WP_008721395.1, WP_008723170.1, WP_025485164.1, WP_040379353.1, WP_040379893.1, WP_040381157.1, WP_040382207.1, WP_085952069.1, WP_008717656.1, WP_040379790.1, WP_008722651.1, WP_008719296.1

Subsystem: superpathway of glucose and xylose degradation